One subsystem of 360807.0 (lanl/friendlyNets), a genome-scale metabolic model of Roseburia inulinivorans: 10 reactions and 26 genes.
The model file names no subsystems; reactions are grouped by the subsystem or pathway that their identifiers have in BiGG, VMH, KEGG or MetaCyc, so a group may be only a fragment of its pathway.

reaction | equation | compartment | EC | gene rule | PMID
maltose glucohydrolase | H2O + Maltose -> 2 D-Glucose | cytosol | 3.2.1.20 | WP_118581809.1 | -
Amylomaltase (maltotetraose) | Maltose + Maltotetraose <-> D-Glucose + Maltopentaose | cytosol | 2.4.1.25, 2.4.1.8, 3.2.1.20 | WP_243086258.1 or WP_118202191.1 | -
Maltose:phosphate 1-beta-D-glucosyltransferase | Phosphate + Maltose <-> beta-D-Glucose 1-phosphate + D-Glucose | cytosol | 2.4.1.8 | WP_118580906.1 or WP_118580873.1 | -
Amylomaltase (maltopentaose) | Maltose + Maltopentaose <-> Maltohexaose + D-Glucose | cytosol | 2.4.1.25, 2.4.1.8, 3.2.1.20 | WP_243086258.1 or WP_118202191.1 | -
Amylomaltase (maltotriose) | Maltose + Amylotriose <-> D-Glucose + Maltotetraose | cytosol | 2.4.1.25, 2.4.1.8, 3.2.1.20 | WP_243086258.1 or WP_118202191.1 | -
cellobiose:phosphate alpha-D-glucosyltransferase | Phosphate + CELB <-> D-Glucose + Glucose-1-phosphate | cytosol | 2.4.1.20 | WP_118581606.1 or WP_227970535.1 | -
ATP:alpha-D-glucose-1-phosphate adenylyltransferase | ATP + Glucose-1-phosphate -> ADPglucose + PPi | cytosol | 2.7.7.27 | WP_021922134.1 or WP_007884662.1 | -
CTP:alpha-D-glucose-1-phosphate cytidylyltransferase | CTP + Glucose-1-phosphate -> PPi + CDP-glucose | cytosol | 2.7.7.33 | WP_118579599.1 | -
sucrose:phosphate alpha-D-glucosyltransferase | Phosphate + Sucrose <-> D-Fructose + Glucose-1-phosphate | cytosol | 2.4.1.7 | WP_118580423.1 | -
cellobiose glucohydrolase | CELB + H2O -> 2 D-Glucose | cytosol | 3.2.1.21, 3.2.1.74 | WP_007884442.1 or WP_118579724.1 or WP_118581550.1 or WP_118581883.1 or WP_118581995.1 or WP_118581911.1 or WP_118580360.1 or WP_118581435.1 or WP_118582701.1 or WP_044927331.1 or WP_118093192.1 or WP_118108784.1 or WP_055039748.1 or WP_007889148.1 or WP_118582827.1 | -

Genes: WP_118581809.1, WP_243086258.1, WP_118202191.1, WP_021922134.1, WP_007884662.1, WP_118580906.1, WP_118580873.1, WP_118579599.1, WP_007884442.1, WP_118579724.1, WP_118581550.1, WP_118581883.1, WP_118581995.1, WP_118581911.1, WP_118580360.1, WP_118581435.1, WP_118582701.1, WP_044927331.1, WP_118093192.1, WP_118108784.1, WP_055039748.1, WP_007889148.1, WP_118582827.1, WP_118580423.1, WP_118581606.1, WP_227970535.1

Subsystem: Starch and sucrose metabolism